Pathway: Biosynthesis of secondary metabolites - Ficedula albicollis (collared flycatcher) (part 2 of 3)
KEGG pathway fab01110
Organism: Ficedula albicollis (collared flycatcher) (Eukaryotes > Animals > Birds > Passeriformes)
The steps and any description are KEGG's general ones. This genome's genes are matched to them by orthology.

Further reactions:
  L-Aspartate <=> Oxaloacetate. L-Aspartate + 2-Oxoglutarate <=> Oxaloacetate + L-Glutamate (R00355, EC 2.6.1.1). Catalysed by aspartate aminotransferase, cytoplasmic: GOT1; aspartate aminotransferase, mitochondrial: GOT2.
  Pyruvate <=> Phosphoenolpyruvate. ATP + Pyruvate <=> ADP + Phosphoenolpyruvate (R00200, EC 2.7.1.40). Catalysed by pyruvate kinase: PKM (101815342).
  Pyruvate <=> Acetyl-CoA. Pyruvate + CoA + NAD+ <=> Acetyl-CoA + CO2 + NADH + H+ (R00209, EC 1.2.1.104). Catalysed by pyruvate dehydrogenase E1 component subunit alpha: PDHA1 (101810148); pyruvate dehydrogenase E1 component subunit beta: PDHB (101809553); dihydrolipoyl dehydrogenase: DLD; pyruvate dehydrogenase E2 component (dihydrolipoyllysine-residue acetyltransferase): DLAT (101812200).
  Oxaloacetate <=> Phosphoenolpyruvate. GTP + Oxaloacetate <=> GDP + Phosphoenolpyruvate + CO2 (R00431, EC 4.1.1.32). Catalysed by phosphoenolpyruvate carboxykinase (GTP): PCK1 (101812323).
  Oxaloacetate <=> Phosphoenolpyruvate. ITP + Oxaloacetate <=> IDP + Phosphoenolpyruvate + CO2 (R00726, EC 4.1.1.32). Catalysed by phosphoenolpyruvate carboxykinase (GTP): PCK1.
  Sinapyl alcohol <=> Syringyl lignin (R03919, EC 1.11.1.7). Catalysed by peroxiredoxin 6: PRDX6 (101809261).
  3,4-Dihydroxy-L-phenylalanine <=> Dopamine. 3,4-Dihydroxy-L-phenylalanine <=> Dopamine + CO2 (R02080, EC 4.1.1.28). Catalysed by aromatic-L-amino-acid/L-tryptophan decarboxylase: DDC.
  Dopamine <=> 3,4-Dihydroxyphenylacetaldehyde. Dopamine + H2O + Oxygen <=> 3,4-Dihydroxyphenylacetaldehyde + Ammonia + Hydrogen peroxide (R04300, EC 1.4.3.21, 1.4.3.4). Catalysed by monoamine oxidase: MAOB (101808185), MAOA (101808381); primary-amine oxidase: AOC3 (101821363).
  L-Tyrosine <=> 3-(4-Hydroxyphenyl)pyruvate. L-Tyrosine + H2O + Oxygen <=> 3-(4-Hydroxyphenyl)pyruvate + Ammonia + Hydrogen peroxide (R00729, EC 1.4.3.2). Catalysed by L-amino-acid oxidase: IL4I1 (101808392).
  L-Tyrosine <=> 3,4-Dihydroxy-L-phenylalanine. L-Tyrosine + Oxygen <=> 3,4-Dihydroxy-L-phenylalanine + H2O (R00731, EC 1.14.18.1). Catalysed by tyrosinase: TYR (101814779).
  L-Tyrosine <=> 3-(4-Hydroxyphenyl)pyruvate. L-Tyrosine + 2-Oxoglutarate <=> 3-(4-Hydroxyphenyl)pyruvate + L-Glutamate (R00734, EC 2.6.1.1, 2.6.1.5). Catalysed by tyrosine aminotransferase: TAT; aspartate aminotransferase, cytoplasmic: GOT1; aspartate aminotransferase, mitochondrial: GOT2.
  L-Tyrosine <=> Tyramine. L-Tyrosine <=> Tyramine + CO2 (R00736, EC 4.1.1.28). Catalysed by aromatic-L-amino-acid/L-tryptophan decarboxylase: DDC.
  Tyramine <=> Dopamine. Tyramine + Oxygen + NADH + H+ <=> Dopamine + NAD+ + H2O (R02383, EC 1.14.18.1). Catalysed by tyrosinase: TYR.
  L-Tyrosine <=> 3,4-Dihydroxy-L-phenylalanine. L-Tyrosine + Tetrahydrobiopterin + Oxygen <=> 3,4-Dihydroxy-L-phenylalanine + 4a-Hydroxytetrahydrobiopterin (R07212, EC 1.14.16.2). Catalysed by tyrosine 3-monooxygenase: 101810723, TH (101811971).
  Coniferyl alcohol <=> Guaiacyl lignin (R02596, EC 1.11.1.7). Catalysed by peroxiredoxin 6: PRDX6.
  4-Coumaryl alcohol <=> p-Hydroxyphenyl lignin (R04007, EC 1.11.1.7). Catalysed by peroxiredoxin 6: PRDX6.
  Dimethylallyl diphosphate <=> tRNA containing 6-isopentenyladenosine. Dimethylallyl diphosphate + tRNA adenine <=> Diphosphate + tRNA containing 6-isopentenyladenosine (R01122, EC 2.5.1.75). Catalysed by tRNA dimethylallyltransferase: TRIT1 (101810695).
  Menaquinol <=> 2,3-Epoxymenaquinone. 2,3-Epoxymenaquinone + Gla protein + H2O <=> Menaquinol + Gla protein precursor + CO2 + Oxygen (R09991, EC 4.1.1.90). Catalysed by vitamin K-dependent gamma-carboxylase: GGCX (101818545).
  Menaquinone <=> 2,3-Epoxymenaquinone. 2,3-Epoxymenaquinone + Dithiothreitol <=> Menaquinone + Oxidized dithiothreitol + H2O (R09992, EC 1.17.4.4). Catalysed by vitamin-K-epoxide reductase (warfarin-sensitive): VKORC1L1 (101810261).
  Phylloquinone <=> Vitamin K1 epoxide. Phylloquinone + Oxidized dithiothreitol + H2O <=> Vitamin K1 epoxide + Dithiothreitol (R03511, EC 1.17.4.4). Catalysed by vitamin-K-epoxide reductase (warfarin-sensitive): VKORC1L1.
  Phylloquinol <=> Vitamin K1 epoxide. Gla protein + Vitamin K1 epoxide + H2O <=> Gla protein precursor + Phylloquinol + CO2 + Oxygen (R05144, EC 4.1.1.90). Catalysed by vitamin K-dependent gamma-carboxylase: GGCX.
  L-Histidine <=> Histamine. L-Histidine <=> Histamine + CO2 (R01167, EC 4.1.1.22). Catalysed by histidine decarboxylase: HDC (101813047).
  2-Oxoglutarate <=> Succinyl-CoA. 2-Oxoglutarate + CoA + NAD+ <=> Succinyl-CoA + CO2 + NADH + H+ (R08549, EC 1.2.1.105). Catalysed by 2-oxoglutarate dehydrogenase E1 component: OGDHL (101816702), OGDH (101818406); dihydrolipoyl dehydrogenase: DLD; 2-oxoglutarate dehydrogenase E2 component (dihydrolipoamide succinyltransferase): DLST (101806289).
  L-Glutamate <=> L-Glutamyl 5-phosphate. ATP + L-Glutamate <=> ADP + L-Glutamyl 5-phosphate (R00239, EC 2.7.2.11). Catalysed by delta-1-pyrroline-5-carboxylate synthetase: ALDH18A1 (101810669).
  Uroporphyrinogen I <=> Coproporphyrinogen I. Uroporphyrinogen I <=> Coproporphyrinogen I + 4 CO2 (R04972, EC 4.1.1.37). Catalysed by uroporphyrinogen decarboxylase: UROD.
  Heme <=> Biliverdin. Heme + 3 [Reduced NADPH---hemoprotein reductase] + 3 Oxygen <=> Biliverdin + CO + Fe2+ + 3 [Oxidized NADPH---hemoprotein reductase] + 3 H2O (R00311, EC 1.14.14.18). Catalysed by heme oxygenase 1: HMOX1 (101817317); heme oxygenase 2: HMOX2 (101817237).
  Heme <=> Heme O. Heme + H2O + trans,trans-Farnesyl diphosphate <=> Heme O + Diphosphate (R07411, EC 2.5.1.141). Catalysed by heme o synthase: 101817753.
  Heme O <=> Heme A. Heme O + H2O + 2 Acceptor <=> Heme A + 2 Reduced acceptor (R07412, EC 1.17.99.9). Catalysed by heme a synthase: COX15 (101819171).
  3-Phospho-D-glycerate <=> 3-Phospho-D-glyceroyl phosphate. ATP + 3-Phospho-D-glycerate <=> ADP + 3-Phospho-D-glyceroyl phosphate (R01512, EC 2.7.2.3). Catalysed by phosphoglycerate kinase: PGK1 (101812298).
  3-Phospho-D-glycerate <=> 3-Phosphonooxypyruvate. 3-Phospho-D-glycerate + NAD+ <=> 3-Phosphonooxypyruvate + NADH + H+ (R01513, EC 1.1.1.95). Catalysed by D-3-phosphoglycerate dehydrogenase / 2-oxoglutarate reductase: PHGDH (101812963).
  L-Serine <=> Pyruvate. L-Serine <=> Pyruvate + Ammonia (R00220, EC 4.3.1.17, 4.3.1.19). Catalysed by threonine dehydratase: 101821402; L-serine/L-threonine ammonia-lyase: SDSL (101809869).
  L-Serine <=> O-Phospho-L-serine. O-Phospho-L-serine + H2O <=> L-Serine + Orthophosphate (R00582, EC 3.1.3.3). Catalysed by phosphoserine phosphatase: PSPH (101812126).
  O-Phospho-L-serine <=> 3-Phosphonooxypyruvate. O-Phospho-L-serine + 2-Oxoglutarate <=> 3-Phosphonooxypyruvate + L-Glutamate (R04173, EC 2.6.1.52). Catalysed by phosphoserine aminotransferase: PSAT1 (101810454).
  L-Serine <=> L-Cysteine. L-Serine + Hydrogen sulfide <=> L-Cysteine + H2O (R00891, EC 4.2.1.22). Catalysed by cystathionine beta-synthase: 101819123, CBS (101819452).
  L-Serine <=> L-Cystathionine. L-Serine + L-Homocysteine <=> L-Cystathionine + H2O (R01290, EC 4.2.1.22). Catalysed by cystathionine beta-synthase: 101819123, CBS.
  L-Cystathionine <=> L-Cysteine. L-Cystathionine + H2O <=> L-Cysteine + Ammonia + 2-Oxobutanoate (R01001, EC 4.4.1.1). Catalysed by cystathionine gamma-lyase: CTH (101809409), 101816380.
  L-Cystathionine <=> L-Homocysteine. L-Cystathionine + H2O <=> L-Homocysteine + Ammonia + Pyruvate (R01286, EC 4.4.1.13). Catalysed by kynurenine---oxoglutarate transaminase / cysteine-S-conjugate beta-lyase / glutamine---phenylpyruvate transaminase: KYAT1 (101809203), KYAT3 (101816765).
  L-Homocysteine <=> L-Methionine. 5-Methyltetrahydrofolate + L-Homocysteine <=> Tetrahydrofolate + L-Methionine (R00946, EC 2.1.1.13). Catalysed by 5-methyltetrahydrofolate--homocysteine methyltransferase: MTR (101815393).
  2-Oxo-5-methylthiopentanoic acid <=> Homomethionine. 2-Oxo-5-methylthiopentanoic acid + L-Amino acid <=> Homomethionine + 2-Oxo acid (R08622, EC 2.6.1.-). Catalysed by branched-chain amino acid aminotransferase: BCAT1.
  L-Homocysteine <=> L-Methionine. Betaine + L-Homocysteine <=> N,N-Dimethylglycine + L-Methionine (R02821, EC 2.1.1.5). Catalysed by betaine-homocysteine S-methyltransferase: BHMT (101813460).
  D-Glycerate <=> 2-Phospho-D-glycerate. D-Glycerate + ATP <=> 2-Phospho-D-glycerate + ADP (R08572, EC 2.7.1.165). Catalysed by glycerate 2-kinase: GLYCTK (101811080).
  2-Phospho-D-glycerate <=> Phosphoenolpyruvate. 2-Phospho-D-glycerate <=> Phosphoenolpyruvate + H2O (R00658, EC 4.2.1.11). Catalysed by enolase 1/2/3: ENO2 (101810088), ENO1 (101814823); enolase 4: ENO4 (101815787).
  2-Phospho-D-glycerate <=> 3-Phospho-D-glycerate (R01518, EC 5.4.2.11). Catalysed by 2,3-bisphosphoglycerate-dependent phosphoglycerate mutase: PGAM1 (101805864); bisphosphoglycerate/phosphoglycerate mutase: BPGM (101817641).
  Ammonia <=> L-Glutamine. L-Glutamine + H2O <=> L-Glutamate + Ammonia (R00256, EC 3.5.1.2, 6.3.5.5). Catalysed by glutaminase: GLS (101807583); carbamoyl-phosphate synthase / aspartate carbamoyltransferase / dihydroorotase: CAD.
  L-Proline <=> (S)-1-Pyrroline-5-carboxylate. L-Proline + NAD+ <=> (S)-1-Pyrroline-5-carboxylate + NADH + H+ (R01248, EC 1.5.1.2). Catalysed by pyrroline-5-carboxylate reductase: PYCR1 (101806574), PYCR3 (101813020).
  L-Proline <=> (S)-1-Pyrroline-5-carboxylate. L-Proline + NADP+ <=> (S)-1-Pyrroline-5-carboxylate + NADPH + H+ (R01251, EC 1.5.1.2). Catalysed by pyrroline-5-carboxylate reductase: PYCR1, PYCR3.
  L-Proline <=> (S)-1-Pyrroline-5-carboxylate. L-Proline + Quinone <=> (S)-1-Pyrroline-5-carboxylate + Hydroquinone (R01253, EC 1.5.5.2). Catalysed by proline dehydrogenase: PRODH (101813059).
  ATP + Glycerol <=> ADP + sn-Glycerol 3-phosphate (R00847, EC 2.7.1.30). Catalysed by glycerol kinase: GK (101817766).
  ATP + Glycerone <=> ADP + Glycerone phosphate (R01011, EC 2.7.1.29). Catalysed by triose/dihydroxyacetone kinase / FAD-AMP lyase (cyclizing): TKFC (101813291).
  ADP <=> ATP. ATP + H2O <=> ADP + Orthophosphate (R00086, EC 3.6.1.15, 3.6.1.5, 3.6.1.-). Catalysed by adenosinetriphosphatase: ENTPD2 (101819835); apyrase: ENTPD3 (101806865), ENTPD8 (101809481), 101809685, ENTPD1 (101817605), 101818198; nucleoside-triphosphatase: NTPCR (101817327).
  ATP + 1-Acylglycerol <=> ADP + 1-Acyl-sn-glycerol 3-phosphate (R02757, EC 2.7.1.94). Catalysed by acylglycerol kinase: AGK (101813733).
  Links 1-Acylglycerol and Glycerol. 1-Acylglycerol + H2O <=> Glycerol + Fatty acid (R01351, EC 3.1.1.23). Catalysed by acylglycerol lipase: MGLL (101810124).
  Links Glycerol and D-Glyceraldehyde. Glycerol + NAD+ <=> D-Glyceraldehyde + NADH + H+ (R01036, EC 1.1.1.21). Catalysed by aldehyde reductase: 101816737, 101817845, 101818037, 101818225, 101818573.
  Links D-Glyceraldehyde and D-Glycerate. D-Glyceraldehyde + NAD+ + H2O <=> D-Glycerate + NADH + H+ (R01752, EC 1.2.1.3). Catalysed by aldehyde dehydrogenase (NAD+): ALDH2, ALDH3A2; aldehyde dehydrogenase family 9 member A1: ALDH9A1; aldehyde dehydrogenase family 7 member A1: ALDH7A1.
  Links Glycerol and Triacylglycerol. Glycerol + Fatty acid <=> Triacylglycerol (R01350, EC 3.1.1.34). Catalysed by lipoprotein lipase: LPL (101814126).
  Links Triacylglycerol and 1,2-Diacyl-sn-glycerol. Triacylglycerol + H2O <=> 1,2-Diacyl-sn-glycerol + Fatty acid (R02250, EC 3.1.1.3). Catalysed by bile salt-stimulated lipase: 101805944, 101806129, 101806839; pancreatic triacylglycerol lipase: PNLIPRP1 (101818055); pancreatic lipase-related protein 2: 101815995; pancreatic lipase-related protein 3: 101818244; patatin-like phospholipase domain-containing protein 2: PNPLA2 (101805858), 101820592; hepatic triacylglycerol lipase: LIPC (101814618); endothelial lipase: LIPG (101816220).
  1,2-Diacyl-sn-glycerol <=> Phosphatidate. Phosphatidate + H2O <=> 1,2-Diacyl-sn-glycerol + Orthophosphate (R02239, EC 3.1.3.4). Catalysed by phospholipid phosphatase: PLPP1 (101805764), PLPP3 (101813170), PLPP2 (101819263); phosphatidate phosphatase LPIN: LPIN3 (101810499), LPIN1 (101818585), LPIN2 (101821514); diacylglycerol diphosphate phosphatase / phosphatidate phosphatase: PLPP5 (101806715), PLPP4 (101814030).
  Phosphatidylserine <=> Phosphatidylethanolamine. Phosphatidylserine <=> Phosphatidylethanolamine + CO2 (R02055, EC 4.1.1.65). Catalysed by phosphatidylserine decarboxylase: PISD (101816135).
  Phosphatidylethanolamine <=> Phosphatidate. Phosphatidylethanolamine + H2O <=> Ethanolamine + Phosphatidate (R02051, EC 3.1.4.4). Catalysed by phospholipase D1/2: PLD1 (101820022); phospholipase D3/4: PLD4 (101816122).
  Phosphatidate <=> CDP-diacylglycerol. CTP + Phosphatidate <=> Diphosphate + CDP-diacylglycerol (R01799, EC 2.7.7.41). Catalysed by phosphatidate cytidylyltransferase: CDS1 (101810662), CDS2 (101820305).
  Phosphatidylcholine <=> Phosphatidate. Phosphatidylcholine + H2O <=> Phosphatidate + Choline (R01310, EC 3.1.4.4). Catalysed by phospholipase D1/2: PLD1; phospholipase D3/4: PLD4.
  Phosphatidate <=> 1-Acyl-sn-glycerol 3-phosphate. Phosphatidate + CoA <=> 1-Acyl-sn-glycerol 3-phosphate + Acyl-CoA (R02241, EC 2.3.1.51). Catalysed by lysophosphatidate acyltransferase: AGPAT1 (101809630), 101813123, AGPAT2 (101813443), 101815252; lysocardiolipin and lysophospholipid acyltransferase: LCLAT1 (101817712); lysophospholipid acyltransferase 1/2: MBOAT1 (101815258), MBOAT2 (101819353); lysophosphatidic acid acyltransferase / lysophosphatidylinositol acyltransferase: AGPAT4 (101815650), AGPAT3 (101821566); lysophosphatidiate acyltransferase: AGPAT5 (101818899).
  1,2-Diacyl-sn-glycerol <=> Phosphatidate. ATP + 1,2-Diacyl-sn-glycerol <=> ADP + Phosphatidate (R02240, EC 2.7.1.107). Catalysed by diacylglycerol kinase (ATP): DGKK (101806481), DGKZ (101807694), DGKQ (101809637), DGKI (101811751), DGKD (101813695), DGKG (101814363), DGKE (101819311), DGKH (101820513), DGKB (101821710).
  Links Triacylglycerol and 1,2-Diacyl-sn-glycerol. Triacylglycerol + CoA <=> 1,2-Diacyl-sn-glycerol + Acyl-CoA (R02251, EC 2.3.1.20). Catalysed by diacylglycerol O-acyltransferase 2: DGAT2 (101810713), 101820931.
  Phosphatidylcholine <=> (9Z,12Z,15Z)-Octadecatrienoic acid. Phosphatidylcholine + H2O <=> 1-Acyl-sn-glycero-3-phosphocholine + (9Z,12Z,15Z)-Octadecatrienoic acid (R07859, EC 3.1.1.4). Catalysed by secretory phospholipase A2: PLA2G12B (101808732), PLA2G12A (101809176), 101809938, 101810138, PLA2G3 (101811403), PROCA1 (101821280), 101821833, PLA2G1B (101822141), 107604112; phospholipase B1, membrane-associated: 101808718, PLB1 (101812751); cytosolic phospholipase A2: PLA2G4F (101815208), 101815404, PLA2G4B (101816188), PLA2G4A (101816706), 101821258, 101821460, 101821661, 101821861, 101822056, PLA2G4E (101822250); calcium-independent phospholipase A2: PLA2G6 (101818570); HRAS-like suppressor 3: 101816770.
  Phosphatidylcholine <=> (9Z,12Z,15Z)-Octadecatrienoic acid. Phosphatidylcholine + H2O <=> 2-Acyl-sn-glycero-3-phosphocholine + (9Z,12Z,15Z)-Octadecatrienoic acid (R07860, EC 3.1.1.32). Catalysed by HRAS-like suppressor 3: 101816770.
  Phosphatidylethanolamine <=> 1,2-Diacyl-sn-glycerol. Phosphatidylethanolamine + H2O <=> 1,2-Diacyl-sn-glycerol + Ethanolamine phosphate (R02052, EC 3.1.4.62). Catalysed by sphingomyelin synthase / ceramide phosphoethanolamine synthase / phosphatidylethanolamine phospholipase C: SGMS1 (101816191), SGMS2 (101821395); ceramide phosphoethanolamine synthase / phosphatidylethanolamine phospholipase C: SAMD8 (101810296).
  Phosphatidylethanolamine <=> Phosphatidyl-N-methylethanolamine. S-Adenosyl-L-methionine + Phosphatidylethanolamine <=> S-Adenosyl-L-homocysteine + Phosphatidyl-N-methylethanolamine (R02056, EC 2.1.1.17). Catalysed by phosphatidylethanolamine/phosphatidyl-N-methylethanolamine N-methyltransferase: PEMT (101822001).
  Phosphatidyl-N-methylethanolamine <=> Phosphatidyl-N-dimethylethanolamine. S-Adenosyl-L-methionine + Phosphatidyl-N-methylethanolamine <=> S-Adenosyl-L-homocysteine + Phosphatidyl-N-dimethylethanolamine (R03424, EC 2.1.1.71). Catalysed by phosphatidylethanolamine/phosphatidyl-N-methylethanolamine N-methyltransferase: PEMT.
  Phosphatidyl-N-dimethylethanolamine <=> Phosphatidylcholine. S-Adenosyl-L-methionine + Phosphatidyl-N-dimethylethanolamine <=> S-Adenosyl-L-homocysteine + Phosphatidylcholine (R01320, EC 2.1.1.71). Catalysed by phosphatidylethanolamine/phosphatidyl-N-methylethanolamine N-methyltransferase: PEMT.
  Phosphatidylethanolamine <=> 1,2-Diacyl-sn-glycerol. CDP-ethanolamine + 1,2-Diacyl-sn-glycerol <=> CMP + Phosphatidylethanolamine (R02057, EC 2.7.8.1). Catalysed by ethanolaminephosphotransferase: SELENOI (101813088), 101820004; choline/ethanolamine phosphotransferase: CEPT1 (101813197).
  Phosphatidylserine <=> Phosphatidylethanolamine. Phosphatidylethanolamine + L-Serine <=> Phosphatidylserine + Ethanolamine (R07376, EC 2.7.8.29). Catalysed by phosphatidylserine synthase 2: PTDSS2 (101807502).
  ADP <=> ATP. ATP + NDP <=> ADP + Nucleoside triphosphate (R00331, EC 2.7.4.6). Catalysed by nucleoside-diphosphate kinase: 101806316, NME6 (101807054), NME3 (101807788), NME4 (101811599), NME7 (101818215), 107603315; adenylate/nucleoside-diphosphate kinase: AK9 (101810659).
  L-Ornithine <=> L-Glutamate 5-semialdehyde. L-Ornithine + 2-Oxoglutarate <=> L-Glutamate 5-semialdehyde + L-Glutamate (R00667, EC 2.6.1.13). Catalysed by ornithine--oxo-acid transaminase: OAT (101820222).
  L-Glutamate 5-semialdehyde <=> L-Glutamyl 5-phosphate. L-Glutamate 5-semialdehyde + Orthophosphate + NADP+ <=> L-Glutamyl 5-phosphate + NADPH + H+ (R03313, EC 1.2.1.41). Catalysed by delta-1-pyrroline-5-carboxylate synthetase: ALDH18A1.
  L-Ornithine <=> Putrescine. L-Ornithine <=> Putrescine + CO2 (R00670, EC 4.1.1.17). Catalysed by ornithine decarboxylase: ODC1 (101816504).
  N-Methylputrescine <=> 1-Methylpyrrolinium. N-Methylputrescine + Oxygen + H+ <=> 1-Methylpyrrolinium + Hydrogen peroxide + Ammonia (R04027, EC 1.4.3.21). Catalysed by primary-amine oxidase: AOC3.
  S-Adenosylmethioninamine + Putrescine <=> Spermidine. S-Adenosylmethioninamine + Putrescine <=> 5'-Methylthioadenosine + Spermidine (R01920, EC 2.5.1.16). Catalysed by spermidine synthase: SRM (101821481).
  sn-Glycerol 3-phosphate <=> Glycerone phosphate. sn-Glycerol 3-phosphate + NAD+ <=> Glycerone phosphate + NADH + H+ (R00842, EC 1.1.1.8). Catalysed by glycerol-3-phosphate dehydrogenase (NAD+): 101809406, GPD1L (101809895), GPD1 (101814000).
  sn-Glycerol 3-phosphate <=> Glycerone phosphate. sn-Glycerol 3-phosphate + FAD <=> Glycerone phosphate + FADH2 (R00848, EC 1.1.5.3). Catalysed by glycerol-3-phosphate dehydrogenase: GPD2 (101816901).
  sn-Glycerol 3-phosphate <=> 1-Acyl-sn-glycerol 3-phosphate. sn-Glycerol 3-phosphate + Acyl-CoA <=> 1-Acyl-sn-glycerol 3-phosphate + CoA (R00851, EC 2.3.1.15). Catalysed by glycerol-3-phosphate O-acyltransferase 1/2: GPAT2 (101808492), GPAM (101809260); glycerol-3-phosphate O-acyltransferase 3/4: 101810291, AGPAT9 (101817598), GPAT4 (101821553).
  D-Ribulose 5-phosphate <=> D-Xylulose 5-phosphate (R01529, EC 5.1.3.1). Catalysed by ribulose-phosphate 3-epimerase: RPE (101817281).
  4-Hydroxy-3-polyprenylbenzoate <=> 3,4-Dihydroxy-5-polyprenylbenzoate. 4-Hydroxy-3-polyprenylbenzoate + 2 Reduced [2Fe-2S] ferredoxin + Oxygen + 2 H+ <=> 3,4-Dihydroxy-5-polyprenylbenzoate + 2 Oxidized [2Fe-2S] ferredoxin + H2O (R08770, EC 1.14.15.45). Catalysed by 4-hydroxy-3-polyprenylbenzoate 5-hydroxylase / 2-methoxy-6-polyprenylphenol 4-hydroxylase: COQ6 (101819562).
  3,4-Dihydroxy-5-polyprenylbenzoate <=> 3-Methoxy-4-hydroxy-5-polyprenylbenzoate. 3,4-Dihydroxy-5-polyprenylbenzoate + S-Adenosyl-L-methionine <=> 3-Methoxy-4-hydroxy-5-polyprenylbenzoate + S-Adenosyl-L-homocysteine (R08771, EC 2.1.1.114). Catalysed by polyprenyldihydroxybenzoate methyltransferase / 3-demethylubiquinol 3-O-methyltransferase: COQ3 (101812692).
  3-Methoxy-4-hydroxy-5-polyprenylbenzoate <=> 2-Polyprenyl-6-methoxyphenol. 3-Methoxy-4-hydroxy-5-polyprenylbenzoate <=> 2-Polyprenyl-6-methoxyphenol + CO2 (R08772, EC 4.1.1.130). Catalysed by 4-hydroxy-3-methoxy-5-polyprenylbenzoate decarboxylase: COQ4 (101820088).
  2-Polyprenyl-6-methoxyphenol <=> 2-Polyprenyl-6-methoxy-1,4-benzoquinone. 2-Polyprenyl-6-methoxyphenol + Oxygen <=> 2-Polyprenyl-6-methoxy-1,4-benzoquinone + H2O (R08773, EC 1.14.13.-). Catalysed by 4-hydroxy-3-polyprenylbenzoate 5-hydroxylase / 2-methoxy-6-polyprenylphenol 4-hydroxylase: COQ6.
  2-Polyprenyl-6-methoxy-1,4-benzoquinone <=> 2-Polyprenyl-3-methyl-6-methoxy-1,4-benzoquinone. 2-Polyprenyl-6-methoxy-1,4-benzoquinone + S-Adenosyl-L-methionine <=> 2-Polyprenyl-3-methyl-6-methoxy-1,4-benzoquinone + S-Adenosyl-L-homocysteine (R08774). Catalysed by 2-methoxy-6-polyprenyl-1,4-benzoquinol methylase: COQ5.
  2-Polyprenyl-3-methyl-6-methoxy-1,4-benzoquinone <=> 2-Polyprenyl-3-methyl-5-hydroxy-6-methoxy-1,4-benzoquinone. 2-Polyprenyl-3-methyl-6-methoxy-1,4-benzoquinone + Reduced acceptor + Oxygen <=> 2-Polyprenyl-3-methyl-5-hydroxy-6-methoxy-1,4-benzoquinone + Acceptor + H2O (R08775, EC 1.14.13.-). Catalysed by 3-demethoxyubiquinol 3-hydroxylase: COQ7.
  2-Polyprenyl-3-methyl-5-hydroxy-6-methoxy-1,4-benzoquinone <=> Ubiquinone. 2-Polyprenyl-3-methyl-5-hydroxy-6-methoxy-1,4-benzoquinone + S-Adenosyl-L-methionine <=> Ubiquinone + S-Adenosyl-L-homocysteine (R08781, EC 2.1.1.64). Catalysed by polyprenyldihydroxybenzoate methyltransferase / 3-demethylubiquinol 3-O-methyltransferase: COQ3.
  2-Polyprenyl-3-methyl-6-methoxy-1,4-benzoquinone <=> 2-Polyprenyl-3-methyl-5-hydroxy-6-methoxy-1,4-benzoquinone. 2-Polyprenyl-3-methyl-6-methoxy-1,4-benzoquinone + NADH + Oxygen <=> 2-Polyprenyl-3-methyl-5-hydroxy-6-methoxy-1,4-benzoquinone + NAD+ + H2O (R13408, EC 1.14.13.253). Catalysed by 3-demethoxyubiquinone 3-hydroxylase (NADH): COQ7.
  D-Fructose 6-phosphate <=> D-Fructose 1,6-bisphosphate. ATP + D-Fructose 6-phosphate <=> ADP + D-Fructose 1,6-bisphosphate (R00756, EC 2.7.1.11). Catalysed by 6-phosphofructokinase 1: PFKP (101811752), PFKM (101816728), PFKL (101816768).
  D-Fructose 1,6-bisphosphate <=> Glycerone phosphate + D-Glyceraldehyde 3-phosphate (R01068, EC 4.1.2.13). Catalysed by fructose-bisphosphate aldolase, class I: 101806339, ALDOB (101817507), ALDOC (101819506).
  D-Glyceraldehyde 3-phosphate <=> Glycerone phosphate (R01015, EC 5.3.1.1). Catalysed by triosephosphate isomerase (TIM): TPI1 (101810275).
  D-Glyceraldehyde 3-phosphate <=> 3-Phospho-D-glyceroyl phosphate. D-Glyceraldehyde 3-phosphate + Orthophosphate + NAD+ <=> 3-Phospho-D-glyceroyl phosphate + NADH + H+ (R01061, EC 1.2.1.12). Catalysed by glyceraldehyde 3-phosphate dehydrogenase (phosphorylating): GAPDH (101814323).
  D-Glyceraldehyde 3-phosphate + D-Fructose 6-phosphate <=> D-Erythrose 4-phosphate + D-Xylulose 5-phosphate. D-Fructose 6-phosphate + D-Glyceraldehyde 3-phosphate <=> D-Erythrose 4-phosphate + D-Xylulose 5-phosphate (R01067, EC 2.2.1.1). Catalysed by transketolase: TKT (101821875).
  D-Glyceraldehyde 3-phosphate + Sedoheptulose 7-phosphate <=> D-Xylulose 5-phosphate + D-Ribose 5-phosphate. Sedoheptulose 7-phosphate + D-Glyceraldehyde 3-phosphate <=> D-Ribose 5-phosphate + D-Xylulose 5-phosphate (R01641, EC 2.2.1.1). Catalysed by transketolase: TKT.
  D-Ribose 5-phosphate <=> 5-Phospho-alpha-D-ribose 1-diphosphate. ATP + D-Ribose 5-phosphate <=> AMP + 5-Phospho-alpha-D-ribose 1-diphosphate (R01049, EC 2.7.6.1). Catalysed by ribose-phosphate pyrophosphokinase: PRPS1 (101818242), PRPS2 (101820644).
  D-Ribose 5-phosphate <=> D-Ribulose 5-phosphate (R01056, EC 5.3.1.6). Catalysed by ribose 5-phosphate isomerase A: RPIA (101806430).
  D-Glyceraldehyde 3-phosphate + Sedoheptulose 7-phosphate <=> D-Erythrose 4-phosphate + D-Fructose 6-phosphate. Sedoheptulose 7-phosphate + D-Glyceraldehyde 3-phosphate <=> D-Erythrose 4-phosphate + D-Fructose 6-phosphate (R08575, EC 2.2.1.2). Catalysed by transaldolase: TALDO1 (101816510).
  D-Fructose 6-phosphate <=> D-Fructose 1,6-bisphosphate. D-Fructose 1,6-bisphosphate + H2O <=> D-Fructose 6-phosphate + Orthophosphate (R00762, EC 3.1.3.11). Catalysed by fructose-1,6-bisphosphatase I: FBP1 (101814258), FBP2 (101814445).
  L-2-Aminoadipate <=> 2-Oxoadipate. L-2-Aminoadipate + 2-Oxoglutarate <=> 2-Oxoadipate + L-Glutamate (R01939, EC 2.6.1.39). Catalysed by kynurenine/2-aminoadipate aminotransferase: AADAT (101817402).
  2-Oxoadipate <=> Glutaryl-CoA. 2-Oxoadipate + CoA + NAD+ <=> Glutaryl-CoA + CO2 + NADH + H+ (R01933, EC 1.2.1.-). Catalysed by dihydrolipoyl dehydrogenase: DLD; 2-oxoglutarate dehydrogenase E2 component (dihydrolipoamide succinyltransferase): DLST; 2-oxoadipate dehydrogenase E1 component: DHTKD1 (101819529).
